# Cardiolipin Biosynthesis CL(18:1(9Z)/18:0/18:0/20:3(11Z,14Z,17Z)) (SMP0214452)

Organism: Homo sapiens
Category: Metabolic

## Description
Cardiolipin (CL) is an important component of the inner mitochondrial membrane where it constitutes about 20% of the total lipid composition. It is essential for the optimal function of numerous enzymes that are involved in mitochondrial energy metabolism (Wikipedia). Cardiolipin biosynthesis occurs mainly in the mitochondria, but there also exists an alternative synthesis route for CDP-diacylglycerol that takes place in the endoplasmic reticulum. This second route may supplement this pathway. All membrane-localized enzymes are coloured dark green in the image. First, dihydroxyacetone phosphate (or glycerone phosphate) from glycolysis is used by the cytosolic enzyme glycerol-3-phosphate dehydrogenase [NAD(+)] to synthesize sn-glycerol 3-phosphate. Second, the mitochondrial outer membrane enzyme glycerol-3-phosphate acyltransferase esterifies an acyl-group to the sn-1 position of sn-glycerol 3-phosphate to form 1-acyl-sn-glycerol 3-phosphate (lysophosphatidic acid or LPA). Third, the enzyme 1-acyl-sn-glycerol-3-phosphate acyltransferase converts LPA into phosphatidic acid (PA or 1,2-diacyl-sn-glycerol 3-phosphate) by esterifying an acyl-group to the sn-2 position of the glycerol backbone. PA is then transferred to the inner mitochondrial membrane to continue cardiolipin synthesis. Fourth, magnesium-dependent phosphatidate cytidylyltransferase catalyzes the conversion of PA into CDP-diacylglycerol. Fifth, CDP-diacylglycerol--glycerol-3-phosphate 3-phosphatidyltransferase synthesizes phosphatidylglycerophosphate (PGP). Sixth, phosphatidylglycerophosphatase and protein-tyrosine phosphatase dephosphorylates PGP to form phosphatidylglycerol (PG). Last, cardiolipin synthase catalyzes the synthesis of cardiolipin by transferring a phosphatidyl group from a second CDP-diacylglycerol to PG. It requires a divalent metal cation cofactor.

## Proteins
Glycerol-3-phosphate dehydrogenase [NAD(+)], cytoplasmic (GPD1, P21695); 1-Acyl-sn-glycerol-3-phosphate acyltransferase epsilon (AGPAT5, Q9NUQ2); Phosphatidate cytidylyltransferase 2 (CDS2, O95674); CDP-diacylglycerol--glycerol-3-phosphate 3-phosphatidyltransferase, mitochondrial (PGS1, Q32NB8); Phosphatidylglycerophosphatase and protein-tyrosine phosphatase 1 (PTPMT1, Q8WUK0); Cardiolipin synthase (CRLS1, Q9UJA2); Glycerol-3-phosphate acyltransferase

## Genes in the diagram
GPAM

## Metabolites
CDP-DG(18:1(9Z)/18:0); Coenzyme A; Cytidine monophosphate; Cytidine triphosphate; Dihydroxyacetone phosphate; Glycerol 3-phosphate; Hydrogen Ion; LysoPA(18:1(9Z)/0:0); NAD; NADH; Oleoyl-CoA; PA(18:1(9Z)/18:0); PG(16:0/16:0); PGP(18:1(9Z)/18:0); Phosphate; Pyrophosphate; Stearoyl-CoA; Water

## Reactions among these elements
1. Dihydroxyacetone phosphate + NADH => Glycerol 3-phosphate + NAD; catalysed by Glycerol-3-phosphate dehydrogenase [NAD(+)], cytoplasmic (GPD1)
2. Oleoyl-CoA + Glycerol 3-phosphate => Coenzyme A + LysoPA(18:1(9Z)/0:0); catalysed by Glycerol-3-phosphate acyltransferase (GPAM), glycerol-3-phosphate acyltransferase
3. LysoPA(18:1(9Z)/0:0) + Stearoyl-CoA => PA(18:1(9Z)/18:0) + Coenzyme A; catalysed by 1-Acyl-sn-glycerol-3-phosphate acyltransferase epsilon (AGPAT5)
4. Cytidine triphosphate + PA(18:1(9Z)/18:0) => Pyrophosphate + CDP-DG(18:1(9Z)/18:0); catalysed by Phosphatidate cytidylyltransferase 2 (CDS2)
5. CDP-DG(18:1(9Z)/18:0) + Glycerol 3-phosphate => PGP(18:1(9Z)/18:0) + Cytidine monophosphate; catalysed by CDP-diacylglycerol--glycerol-3-phosphate 3-phosphatidyltransferase, mitochondrial (PGS1)

## References
PMID 16678169, PMID 21173190, PMID 22409430, PMID 16460752, PMID 24549054, PMID 7772607, PMID 14702039, PMID 17974005